One subsystem of modelKMX_hLF (edkerk/pcSecYeastSpecies), a genome-scale metabolic model of an organism or community that the file does not name: 21476 reactions and 269 genes (part 45 of 103).
The model file names no subsystems; reactions are grouped by the subsystem or pathway that their identifiers have in BiGG, VMH, KEGG or MetaCyc, so a group may be only a fragment of its pathway.

reaction | equation | compartment | EC | gene rule | PMID
r_1365_29_complex_formation | KLMA_10532_folding [cell envelope] => r 1365 29 complex [cytoplasm] | several | - | - | -
r_1367_27_complex_formation | KLMA_10532_folding [cell envelope] => r 1367 27 complex [cytoplasm] | several | - | - | -
r_1368_25_complex_formation | KLMA_10532_folding [cell envelope] => r 1368 25 complex [cytoplasm] | several | - | - | -
r_1369_26_complex_formation | KLMA_10532_folding [cell envelope] => r 1369 26 complex [cytoplasm] | several | - | - | -
r_1370_16_complex_formation | KLMA_10532_folding [cell envelope] => r 1370 16 complex [cytoplasm] | several | - | - | -
r_1371_26_complex_formation | KLMA_10532_folding [cell envelope] => r 1371 26 complex [cytoplasm] | several | - | - | -
r_1373_26_complex_formation | KLMA_10532_folding [cell envelope] => r 1373 26 complex [cytoplasm] | several | - | - | -
r_1374_25_complex_formation | KLMA_10532_folding [cell envelope] => r 1374 25 complex [cytoplasm] | several | - | - | -
r_1375_26_complex_formation | KLMA_10532_folding [cell envelope] => r 1375 26 complex [cytoplasm] | several | - | - | -
r_1376_25_complex_formation | KLMA_10532_folding [cell envelope] => r 1376 25 complex [cytoplasm] | several | - | - | -
r_1377_27_complex_formation | KLMA_10532_folding [cell envelope] => r 1377 27 complex [cytoplasm] | several | - | - | -
r_1378_27_complex_formation | KLMA_10532_folding [cell envelope] => r 1378 27 complex [cytoplasm] | several | - | - | -
r_1379_26_complex_formation | KLMA_10532_folding [cell envelope] => r 1379 26 complex [cytoplasm] | several | - | - | -
r_1401_25_complex_formation | KLMA_10532_folding [cell envelope] => r 1401 25 complex [cytoplasm] | several | - | - | -
r_1402_25_complex_formation | KLMA_10532_folding [cell envelope] => r 1402 25 complex [cytoplasm] | several | - | - | -
r_1403_25_complex_formation | KLMA_10532_folding [cell envelope] => r 1403 25 complex [cytoplasm] | several | - | - | -
r_1420_6_fwd_complex_formation | KLMA_10532_folding [cell envelope] => r 1420 6 fwd complex [cytoplasm] | several | - | - | -
r_1420_6_rvs_complex_formation | KLMA_10532_folding [cell envelope] => r 1420 6 rvs complex [cytoplasm] | several | - | - | -
r_1422_6_fwd_complex_formation | KLMA_10532_folding [cell envelope] => r 1422 6 fwd complex [cytoplasm] | several | - | - | -
r_1422_6_rvs_complex_formation | KLMA_10532_folding [cell envelope] => r 1422 6 rvs complex [cytoplasm] | several | - | - | -
r_1451_13_fwd_complex_formation | KLMA_10532_folding [cell envelope] => r 1451 13 fwd complex [cytoplasm] | several | - | - | -
r_1451_13_rvs_complex_formation | KLMA_10532_folding [cell envelope] => r 1451 13 rvs complex [cytoplasm] | several | - | - | -
r_1453_18_fwd_complex_formation | KLMA_10532_folding [cell envelope] => r 1453 18 fwd complex [cytoplasm] | several | - | - | -
r_1453_18_rvs_complex_formation | KLMA_10532_folding [cell envelope] => r 1453 18 rvs complex [cytoplasm] | several | - | - | -
r_1458_19_fwd_complex_formation | KLMA_10532_folding [cell envelope] => r 1458 19 fwd complex [cytoplasm] | several | - | - | -
r_1458_19_rvs_complex_formation | KLMA_10532_folding [cell envelope] => r 1458 19 rvs complex [cytoplasm] | several | - | - | -
r_1462_10_fwd_complex_formation | KLMA_10532_folding [cell envelope] => r 1462 10 fwd complex [cytoplasm] | several | - | - | -
r_1462_10_rvs_complex_formation | KLMA_10532_folding [cell envelope] => r 1462 10 rvs complex [cytoplasm] | several | - | - | -
r_1463_10_fwd_complex_formation | KLMA_10532_folding [cell envelope] => r 1463 10 fwd complex [cytoplasm] | several | - | - | -
r_1463_10_rvs_complex_formation | KLMA_10532_folding [cell envelope] => r 1463 10 rvs complex [cytoplasm] | several | - | - | -
KLMA_10545 Signal peptidase | H2O [cytoplasm] + KLMA 10545 translocate 3 [cytoplasm] => KLMA_10545 [endoplasmic reticulum] + KLMA_10545_sp [endoplasmic reticulum] | several | - | - | -
KLMA_10545_export sp to cytosol | KLMA_10545_sp [endoplasmic reticulum] => KLMA 10545 sp [cytoplasm] | several | - | - | -
KLMA_10545_M9_Survaliancecplx formation of misfoled protein_Yos9p_Hrd1p_Hrd3p | 8 Ubiquitin for Transfer [cytoplasm] + KLMA_10545_M9_misf_G5 [endoplasmic reticulum] => 8 Ubiquitin [cytoplasm] + KLMA 10545 M9 misf G6 [cytoplasm] | several | - | - | -
KLMA 10545 M9 ERAD sec Dsk2p Rad23p Png1p Uba1p complex | KLMA 10545 M9 misf G6 [cytoplasm] => 2 N-acetyl-alpha-D-glucosamine 1-phosphate [cytoplasm] + 7 D-mannose [endoplasmic reticulum] + KLMA 10545 misfolding [cytoplasm] | several | - | - | -
KLMA 10545 M8 GNG G4 mature LDSV Arf1p Sec3p Sec5p Sec6p Sec8p Sec10p Sec15p Exo70p Exo84p Sec4p Chc1p Clc1p | H2O [cytoplasm] + GTP [cytoplasm] + KLMA 10545 M8 GNG G4 mature[Golgi] [Golgi] => H+ [cytoplasm] + phosphate [cytoplasm] + GDP [cytoplasm] + KLMA_10545_folding [cell envelope] | several | - | - | -
r_1321_1_fwd_complex_formation | KLMA_10545_folding [cell envelope] => r 1321 1 fwd complex [cytoplasm] | several | - | - | -
r_1321_1_rvs_complex_formation | KLMA_10545_folding [cell envelope] => r 1321 1 rvs complex [cytoplasm] | several | - | - | -
r_1323_1_fwd_complex_formation | KLMA_10545_folding [cell envelope] => r 1323 1 fwd complex [cytoplasm] | several | - | - | -
r_1323_1_rvs_complex_formation | KLMA_10545_folding [cell envelope] => r 1323 1 rvs complex [cytoplasm] | several | - | - | -
r_1324_1_fwd_complex_formation | KLMA_10545_folding [cell envelope] => r 1324 1 fwd complex [cytoplasm] | several | - | - | -
r_1324_1_rvs_complex_formation | KLMA_10545_folding [cell envelope] => r 1324 1 rvs complex [cytoplasm] | several | - | - | -
r_1326_1_fwd_complex_formation | KLMA_10545_folding [cell envelope] => r 1326 1 fwd complex [cytoplasm] | several | - | - | -
r_1326_1_rvs_complex_formation | KLMA_10545_folding [cell envelope] => r 1326 1 rvs complex [cytoplasm] | several | - | - | -
r_1331_1_fwd_complex_formation | KLMA_10545_folding [cell envelope] => r 1331 1 fwd complex [cytoplasm] | several | - | - | -
r_1331_1_rvs_complex_formation | KLMA_10545_folding [cell envelope] => r 1331 1 rvs complex [cytoplasm] | several | - | - | -
r_1334_1_fwd_complex_formation | KLMA_10545_folding [cell envelope] => r 1334 1 fwd complex [cytoplasm] | several | - | - | -
r_1334_1_rvs_complex_formation | KLMA_10545_folding [cell envelope] => r 1334 1 rvs complex [cytoplasm] | several | - | - | -
r_1335_1_fwd_complex_formation | KLMA_10545_folding [cell envelope] => r 1335 1 fwd complex [cytoplasm] | several | - | - | -
r_1335_1_rvs_complex_formation | KLMA_10545_folding [cell envelope] => r 1335 1 rvs complex [cytoplasm] | several | - | - | -
r_1336_1_fwd_complex_formation | KLMA_10545_folding [cell envelope] => r 1336 1 fwd complex [cytoplasm] | several | - | - | -
r_1336_1_rvs_complex_formation | KLMA_10545_folding [cell envelope] => r 1336 1 rvs complex [cytoplasm] | several | - | - | -
r_1337_1_fwd_complex_formation | KLMA_10545_folding [cell envelope] => r 1337 1 fwd complex [cytoplasm] | several | - | - | -
r_1337_1_rvs_complex_formation | KLMA_10545_folding [cell envelope] => r 1337 1 rvs complex [cytoplasm] | several | - | - | -
r_1338_1_fwd_complex_formation | KLMA_10545_folding [cell envelope] => r 1338 1 fwd complex [cytoplasm] | several | - | - | -
r_1338_1_rvs_complex_formation | KLMA_10545_folding [cell envelope] => r 1338 1 rvs complex [cytoplasm] | several | - | - | -
r_1339_1_fwd_complex_formation | KLMA_10545_folding [cell envelope] => r 1339 1 fwd complex [cytoplasm] | several | - | - | -
r_1339_1_rvs_complex_formation | KLMA_10545_folding [cell envelope] => r 1339 1 rvs complex [cytoplasm] | several | - | - | -
r_1343_1_fwd_complex_formation | KLMA_10545_folding [cell envelope] => r 1343 1 fwd complex [cytoplasm] | several | - | - | -
r_1343_1_rvs_complex_formation | KLMA_10545_folding [cell envelope] => r 1343 1 rvs complex [cytoplasm] | several | - | - | -
r_1344_1_fwd_complex_formation | KLMA_10545_folding [cell envelope] => r 1344 1 fwd complex [cytoplasm] | several | - | - | -
r_1344_1_rvs_complex_formation | KLMA_10545_folding [cell envelope] => r 1344 1 rvs complex [cytoplasm] | several | - | - | -
r_1350_1_fwd_complex_formation | KLMA_10545_folding [cell envelope] => r 1350 1 fwd complex [cytoplasm] | several | - | - | -
r_1350_1_rvs_complex_formation | KLMA_10545_folding [cell envelope] => r 1350 1 rvs complex [cytoplasm] | several | - | - | -
r_1355_1_fwd_complex_formation | KLMA_10545_folding [cell envelope] => r 1355 1 fwd complex [cytoplasm] | several | - | - | -
r_1355_1_rvs_complex_formation | KLMA_10545_folding [cell envelope] => r 1355 1 rvs complex [cytoplasm] | several | - | - | -
r_1380_1_fwd_complex_formation | KLMA_10545_folding [cell envelope] => r 1380 1 fwd complex [cytoplasm] | several | - | - | -
r_1380_1_rvs_complex_formation | KLMA_10545_folding [cell envelope] => r 1380 1 rvs complex [cytoplasm] | several | - | - | -
r_1381_1_fwd_complex_formation | KLMA_10545_folding [cell envelope] => r 1381 1 fwd complex [cytoplasm] | several | - | - | -
r_1381_1_rvs_complex_formation | KLMA_10545_folding [cell envelope] => r 1381 1 rvs complex [cytoplasm] | several | - | - | -
r_1382_2_fwd_complex_formation | KLMA_10545_folding [cell envelope] => r 1382 2 fwd complex [cytoplasm] | several | - | - | -
r_1382_2_rvs_complex_formation | KLMA_10545_folding [cell envelope] => r 1382 2 rvs complex [cytoplasm] | several | - | - | -
r_1390_1_fwd_complex_formation | KLMA_10545_folding [cell envelope] => r 1390 1 fwd complex [cytoplasm] | several | - | - | -
r_1390_1_rvs_complex_formation | KLMA_10545_folding [cell envelope] => r 1390 1 rvs complex [cytoplasm] | several | - | - | -
r_1392_1_fwd_complex_formation | KLMA_10545_folding [cell envelope] => r 1392 1 fwd complex [cytoplasm] | several | - | - | -
r_1392_1_rvs_complex_formation | KLMA_10545_folding [cell envelope] => r 1392 1 rvs complex [cytoplasm] | several | - | - | -
r_1395_1_fwd_complex_formation | KLMA_10545_folding [cell envelope] => r 1395 1 fwd complex [cytoplasm] | several | - | - | -
r_1395_1_rvs_complex_formation | KLMA_10545_folding [cell envelope] => r 1395 1 rvs complex [cytoplasm] | several | - | - | -
r_1398_1_fwd_complex_formation | KLMA_10545_folding [cell envelope] => r 1398 1 fwd complex [cytoplasm] | several | - | - | -
r_1398_1_rvs_complex_formation | KLMA_10545_folding [cell envelope] => r 1398 1 rvs complex [cytoplasm] | several | - | - | -
r_1426_1_fwd_complex_formation | KLMA_10545_folding [cell envelope] => r 1426 1 fwd complex [cytoplasm] | several | - | - | -
r_1426_1_rvs_complex_formation | KLMA_10545_folding [cell envelope] => r 1426 1 rvs complex [cytoplasm] | several | - | - | -
r_1434_1_fwd_complex_formation | KLMA_10545_folding [cell envelope] => r 1434 1 fwd complex [cytoplasm] | several | - | - | -
r_1434_1_rvs_complex_formation | KLMA_10545_folding [cell envelope] => r 1434 1 rvs complex [cytoplasm] | several | - | - | -
r_1562_1_fwd_complex_formation | KLMA_10545_folding [cell envelope] => r 1562 1 fwd complex [cytoplasm] | several | - | - | -
r_1562_1_rvs_complex_formation | KLMA_10545_folding [cell envelope] => r 1562 1 rvs complex [cytoplasm] | several | - | - | -
KLMA_10546 Signal peptidase | H2O [cytoplasm] + KLMA 10546 translocate 3 [cytoplasm] => KLMA_10546 [endoplasmic reticulum] + KLMA_10546_sp [endoplasmic reticulum] | several | - | - | -
KLMA_10546_export sp to cytosol | KLMA_10546_sp [endoplasmic reticulum] => KLMA 10546 sp [cytoplasm] | several | - | - | -
KLMA_10546_M9_Survaliancecplx formation of misfoled protein_Yos9p_Hrd1p_Hrd3p | 8 Ubiquitin for Transfer [cytoplasm] + KLMA_10546_M9_misf_G5 [endoplasmic reticulum] => 8 Ubiquitin [cytoplasm] + KLMA 10546 M9 misf G6 [cytoplasm] | several | - | - | -
KLMA 10546 M9 ERAD sec Dsk2p Rad23p Png1p Uba1p complex | KLMA 10546 M9 misf G6 [cytoplasm] => 4 N-acetyl-alpha-D-glucosamine 1-phosphate [cytoplasm] + 14 D-mannose [endoplasmic reticulum] + KLMA 10546 misfolding [cytoplasm] | several | - | - | -
KLMA 10546 M8 GNG G4 mature LDSV Arf1p Sec3p Sec5p Sec6p Sec8p Sec10p Sec15p Exo70p Exo84p Sec4p Chc1p Clc1p | H2O [cytoplasm] + GTP [cytoplasm] + KLMA 10546 M8 GNG G4 mature[Golgi] [Golgi] => H+ [cytoplasm] + phosphate [cytoplasm] + GDP [cytoplasm] + KLMA_10546_folding [cell envelope] | several | - | - | -
r_1321_2_fwd_complex_formation | KLMA_10546_folding [cell envelope] => r 1321 2 fwd complex [cytoplasm] | several | - | - | -
r_1321_2_rvs_complex_formation | KLMA_10546_folding [cell envelope] => r 1321 2 rvs complex [cytoplasm] | several | - | - | -
r_1323_2_fwd_complex_formation | KLMA_10546_folding [cell envelope] => r 1323 2 fwd complex [cytoplasm] | several | - | - | -
r_1323_2_rvs_complex_formation | KLMA_10546_folding [cell envelope] => r 1323 2 rvs complex [cytoplasm] | several | - | - | -
r_1324_2_fwd_complex_formation | KLMA_10546_folding [cell envelope] => r 1324 2 fwd complex [cytoplasm] | several | - | - | -
r_1324_2_rvs_complex_formation | KLMA_10546_folding [cell envelope] => r 1324 2 rvs complex [cytoplasm] | several | - | - | -
r_1326_2_fwd_complex_formation | KLMA_10546_folding [cell envelope] => r 1326 2 fwd complex [cytoplasm] | several | - | - | -
r_1326_2_rvs_complex_formation | KLMA_10546_folding [cell envelope] => r 1326 2 rvs complex [cytoplasm] | several | - | - | -
r_1331_2_fwd_complex_formation | KLMA_10546_folding [cell envelope] => r 1331 2 fwd complex [cytoplasm] | several | - | - | -
r_1331_2_rvs_complex_formation | KLMA_10546_folding [cell envelope] => r 1331 2 rvs complex [cytoplasm] | several | - | - | -
r_1334_2_fwd_complex_formation | KLMA_10546_folding [cell envelope] => r 1334 2 fwd complex [cytoplasm] | several | - | - | -
r_1334_2_rvs_complex_formation | KLMA_10546_folding [cell envelope] => r 1334 2 rvs complex [cytoplasm] | several | - | - | -
r_1335_2_fwd_complex_formation | KLMA_10546_folding [cell envelope] => r 1335 2 fwd complex [cytoplasm] | several | - | - | -
r_1335_2_rvs_complex_formation | KLMA_10546_folding [cell envelope] => r 1335 2 rvs complex [cytoplasm] | several | - | - | -
r_1336_2_fwd_complex_formation | KLMA_10546_folding [cell envelope] => r 1336 2 fwd complex [cytoplasm] | several | - | - | -
r_1336_2_rvs_complex_formation | KLMA_10546_folding [cell envelope] => r 1336 2 rvs complex [cytoplasm] | several | - | - | -
r_1337_2_fwd_complex_formation | KLMA_10546_folding [cell envelope] => r 1337 2 fwd complex [cytoplasm] | several | - | - | -
r_1337_2_rvs_complex_formation | KLMA_10546_folding [cell envelope] => r 1337 2 rvs complex [cytoplasm] | several | - | - | -
r_1338_2_fwd_complex_formation | KLMA_10546_folding [cell envelope] => r 1338 2 fwd complex [cytoplasm] | several | - | - | -
r_1338_2_rvs_complex_formation | KLMA_10546_folding [cell envelope] => r 1338 2 rvs complex [cytoplasm] | several | - | - | -
r_1339_2_fwd_complex_formation | KLMA_10546_folding [cell envelope] => r 1339 2 fwd complex [cytoplasm] | several | - | - | -
r_1339_2_rvs_complex_formation | KLMA_10546_folding [cell envelope] => r 1339 2 rvs complex [cytoplasm] | several | - | - | -
r_1343_2_fwd_complex_formation | KLMA_10546_folding [cell envelope] => r 1343 2 fwd complex [cytoplasm] | several | - | - | -
r_1343_2_rvs_complex_formation | KLMA_10546_folding [cell envelope] => r 1343 2 rvs complex [cytoplasm] | several | - | - | -
r_1344_2_fwd_complex_formation | KLMA_10546_folding [cell envelope] => r 1344 2 fwd complex [cytoplasm] | several | - | - | -
r_1344_2_rvs_complex_formation | KLMA_10546_folding [cell envelope] => r 1344 2 rvs complex [cytoplasm] | several | - | - | -
r_1350_2_fwd_complex_formation | KLMA_10546_folding [cell envelope] => r 1350 2 fwd complex [cytoplasm] | several | - | - | -
r_1350_2_rvs_complex_formation | KLMA_10546_folding [cell envelope] => r 1350 2 rvs complex [cytoplasm] | several | - | - | -
r_1355_2_fwd_complex_formation | KLMA_10546_folding [cell envelope] => r 1355 2 fwd complex [cytoplasm] | several | - | - | -
r_1355_2_rvs_complex_formation | KLMA_10546_folding [cell envelope] => r 1355 2 rvs complex [cytoplasm] | several | - | - | -
r_1380_2_fwd_complex_formation | KLMA_10546_folding [cell envelope] => r 1380 2 fwd complex [cytoplasm] | several | - | - | -
r_1380_2_rvs_complex_formation | KLMA_10546_folding [cell envelope] => r 1380 2 rvs complex [cytoplasm] | several | - | - | -
r_1381_2_fwd_complex_formation | KLMA_10546_folding [cell envelope] => r 1381 2 fwd complex [cytoplasm] | several | - | - | -
r_1381_2_rvs_complex_formation | KLMA_10546_folding [cell envelope] => r 1381 2 rvs complex [cytoplasm] | several | - | - | -
r_1382_3_fwd_complex_formation | KLMA_10546_folding [cell envelope] => r 1382 3 fwd complex [cytoplasm] | several | - | - | -
r_1382_3_rvs_complex_formation | KLMA_10546_folding [cell envelope] => r 1382 3 rvs complex [cytoplasm] | several | - | - | -
r_1390_2_fwd_complex_formation | KLMA_10546_folding [cell envelope] => r 1390 2 fwd complex [cytoplasm] | several | - | - | -
r_1390_2_rvs_complex_formation | KLMA_10546_folding [cell envelope] => r 1390 2 rvs complex [cytoplasm] | several | - | - | -
r_1392_2_fwd_complex_formation | KLMA_10546_folding [cell envelope] => r 1392 2 fwd complex [cytoplasm] | several | - | - | -
r_1392_2_rvs_complex_formation | KLMA_10546_folding [cell envelope] => r 1392 2 rvs complex [cytoplasm] | several | - | - | -
r_1395_2_fwd_complex_formation | KLMA_10546_folding [cell envelope] => r 1395 2 fwd complex [cytoplasm] | several | - | - | -
r_1395_2_rvs_complex_formation | KLMA_10546_folding [cell envelope] => r 1395 2 rvs complex [cytoplasm] | several | - | - | -
r_1398_2_fwd_complex_formation | KLMA_10546_folding [cell envelope] => r 1398 2 fwd complex [cytoplasm] | several | - | - | -
r_1398_2_rvs_complex_formation | KLMA_10546_folding [cell envelope] => r 1398 2 rvs complex [cytoplasm] | several | - | - | -
r_1426_2_fwd_complex_formation | KLMA_10546_folding [cell envelope] => r 1426 2 fwd complex [cytoplasm] | several | - | - | -
r_1426_2_rvs_complex_formation | KLMA_10546_folding [cell envelope] => r 1426 2 rvs complex [cytoplasm] | several | - | - | -
r_1434_2_fwd_complex_formation | KLMA_10546_folding [cell envelope] => r 1434 2 fwd complex [cytoplasm] | several | - | - | -
r_1434_2_rvs_complex_formation | KLMA_10546_folding [cell envelope] => r 1434 2 rvs complex [cytoplasm] | several | - | - | -
r_1562_2_fwd_complex_formation | KLMA_10546_folding [cell envelope] => r 1562 2 fwd complex [cytoplasm] | several | - | - | -
r_1562_2_rvs_complex_formation | KLMA_10546_folding [cell envelope] => r 1562 2 rvs complex [cytoplasm] | several | - | - | -
KLMA_10547 Signal peptidase | H2O [cytoplasm] + KLMA 10547 translocate 3 [cytoplasm] => KLMA_10547 [endoplasmic reticulum] + KLMA_10547_sp [endoplasmic reticulum] | several | - | - | -
KLMA_10547_OG_EROG_Pmt2p_Pmt5p_Pmt1p_Pmt6p_Pmt4p_Pmt3p_complex ER O-glycosylation | dolichyl D-mannosyl phosphate [endoplasmic reticulum] + KLMA_10547 [endoplasmic reticulum] => dolichyl phosphate[endoplasmic reticulum] + KLMA_10547_OG_M1 [endoplasmic reticulum] | several | - | - | -
KLMA_10547_export sp to cytosol | KLMA_10547_sp [endoplasmic reticulum] => KLMA 10547 sp [cytoplasm] | several | - | - | -
KLMA_10547_OG_M1_M9_Survaliancecplx formation of misfoled protein_Yos9p_Hrd1p_Hrd3p | 8 Ubiquitin for Transfer [cytoplasm] + KLMA_10547_OG_M1_M9_misf_G5 [endoplasmic reticulum] => 8 Ubiquitin [cytoplasm] + KLMA 10547 OG M1 M9 misf G6 [cytoplasm] | several | - | - | -
KLMA 10547 OG M1 M9 ERAD sec Dsk2p Rad23p Png1p Uba1p complex | KLMA 10547 OG M1 M9 misf G6 [cytoplasm] => 2 N-acetyl-alpha-D-glucosamine 1-phosphate [cytoplasm] + 8 D-mannose [endoplasmic reticulum] + KLMA 10547 misfolding [cytoplasm] | several | - | - | -
KLMA 10547 OG M1 M8 GNG G4 GOG G2 mature LDSV Arf1p Sec3p Sec5p Sec6p Sec8p Sec10p Sec15p Exo70p Exo84p Sec4p Chc1p Clc1p | H2O [cytoplasm] + GTP [cytoplasm] + KLMA 10547 OG M1 M8 GNG G4 GOG G2 mature[Golgi] [Golgi] => H+ [cytoplasm] + phosphate [cytoplasm] + GDP [cytoplasm] + KLMA_10547_folding [cell envelope] | several | - | - | -
r_1321_3_fwd_complex_formation | KLMA_10547_folding [cell envelope] => r 1321 3 fwd complex [cytoplasm] | several | - | - | -
r_1321_3_rvs_complex_formation | KLMA_10547_folding [cell envelope] => r 1321 3 rvs complex [cytoplasm] | several | - | - | -
r_1323_3_fwd_complex_formation | KLMA_10547_folding [cell envelope] => r 1323 3 fwd complex [cytoplasm] | several | - | - | -
r_1323_3_rvs_complex_formation | KLMA_10547_folding [cell envelope] => r 1323 3 rvs complex [cytoplasm] | several | - | - | -
r_1324_3_fwd_complex_formation | KLMA_10547_folding [cell envelope] => r 1324 3 fwd complex [cytoplasm] | several | - | - | -
r_1324_3_rvs_complex_formation | KLMA_10547_folding [cell envelope] => r 1324 3 rvs complex [cytoplasm] | several | - | - | -
r_1326_3_fwd_complex_formation | KLMA_10547_folding [cell envelope] => r 1326 3 fwd complex [cytoplasm] | several | - | - | -
r_1326_3_rvs_complex_formation | KLMA_10547_folding [cell envelope] => r 1326 3 rvs complex [cytoplasm] | several | - | - | -
r_1331_3_fwd_complex_formation | KLMA_10547_folding [cell envelope] => r 1331 3 fwd complex [cytoplasm] | several | - | - | -
r_1331_3_rvs_complex_formation | KLMA_10547_folding [cell envelope] => r 1331 3 rvs complex [cytoplasm] | several | - | - | -
r_1334_3_fwd_complex_formation | KLMA_10547_folding [cell envelope] => r 1334 3 fwd complex [cytoplasm] | several | - | - | -
r_1334_3_rvs_complex_formation | KLMA_10547_folding [cell envelope] => r 1334 3 rvs complex [cytoplasm] | several | - | - | -
r_1335_3_fwd_complex_formation | KLMA_10547_folding [cell envelope] => r 1335 3 fwd complex [cytoplasm] | several | - | - | -
r_1335_3_rvs_complex_formation | KLMA_10547_folding [cell envelope] => r 1335 3 rvs complex [cytoplasm] | several | - | - | -
r_1336_3_fwd_complex_formation | KLMA_10547_folding [cell envelope] => r 1336 3 fwd complex [cytoplasm] | several | - | - | -
r_1336_3_rvs_complex_formation | KLMA_10547_folding [cell envelope] => r 1336 3 rvs complex [cytoplasm] | several | - | - | -
r_1337_3_fwd_complex_formation | KLMA_10547_folding [cell envelope] => r 1337 3 fwd complex [cytoplasm] | several | - | - | -
r_1337_3_rvs_complex_formation | KLMA_10547_folding [cell envelope] => r 1337 3 rvs complex [cytoplasm] | several | - | - | -
r_1338_3_fwd_complex_formation | KLMA_10547_folding [cell envelope] => r 1338 3 fwd complex [cytoplasm] | several | - | - | -
r_1338_3_rvs_complex_formation | KLMA_10547_folding [cell envelope] => r 1338 3 rvs complex [cytoplasm] | several | - | - | -
r_1339_3_fwd_complex_formation | KLMA_10547_folding [cell envelope] => r 1339 3 fwd complex [cytoplasm] | several | - | - | -
r_1339_3_rvs_complex_formation | KLMA_10547_folding [cell envelope] => r 1339 3 rvs complex [cytoplasm] | several | - | - | -
r_1343_3_fwd_complex_formation | KLMA_10547_folding [cell envelope] => r 1343 3 fwd complex [cytoplasm] | several | - | - | -
r_1343_3_rvs_complex_formation | KLMA_10547_folding [cell envelope] => r 1343 3 rvs complex [cytoplasm] | several | - | - | -
r_1344_3_fwd_complex_formation | KLMA_10547_folding [cell envelope] => r 1344 3 fwd complex [cytoplasm] | several | - | - | -
r_1344_3_rvs_complex_formation | KLMA_10547_folding [cell envelope] => r 1344 3 rvs complex [cytoplasm] | several | - | - | -
r_1350_3_fwd_complex_formation | KLMA_10547_folding [cell envelope] => r 1350 3 fwd complex [cytoplasm] | several | - | - | -
r_1350_3_rvs_complex_formation | KLMA_10547_folding [cell envelope] => r 1350 3 rvs complex [cytoplasm] | several | - | - | -
r_1355_3_fwd_complex_formation | KLMA_10547_folding [cell envelope] => r 1355 3 fwd complex [cytoplasm] | several | - | - | -
r_1355_3_rvs_complex_formation | KLMA_10547_folding [cell envelope] => r 1355 3 rvs complex [cytoplasm] | several | - | - | -
r_1380_3_fwd_complex_formation | KLMA_10547_folding [cell envelope] => r 1380 3 fwd complex [cytoplasm] | several | - | - | -
r_1380_3_rvs_complex_formation | KLMA_10547_folding [cell envelope] => r 1380 3 rvs complex [cytoplasm] | several | - | - | -
r_1381_3_fwd_complex_formation | KLMA_10547_folding [cell envelope] => r 1381 3 fwd complex [cytoplasm] | several | - | - | -
r_1381_3_rvs_complex_formation | KLMA_10547_folding [cell envelope] => r 1381 3 rvs complex [cytoplasm] | several | - | - | -
r_1382_4_fwd_complex_formation | KLMA_10547_folding [cell envelope] => r 1382 4 fwd complex [cytoplasm] | several | - | - | -
r_1382_4_rvs_complex_formation | KLMA_10547_folding [cell envelope] => r 1382 4 rvs complex [cytoplasm] | several | - | - | -
r_1390_3_fwd_complex_formation | KLMA_10547_folding [cell envelope] => r 1390 3 fwd complex [cytoplasm] | several | - | - | -
r_1390_3_rvs_complex_formation | KLMA_10547_folding [cell envelope] => r 1390 3 rvs complex [cytoplasm] | several | - | - | -
r_1392_3_fwd_complex_formation | KLMA_10547_folding [cell envelope] => r 1392 3 fwd complex [cytoplasm] | several | - | - | -
r_1392_3_rvs_complex_formation | KLMA_10547_folding [cell envelope] => r 1392 3 rvs complex [cytoplasm] | several | - | - | -
r_1395_3_fwd_complex_formation | KLMA_10547_folding [cell envelope] => r 1395 3 fwd complex [cytoplasm] | several | - | - | -
r_1395_3_rvs_complex_formation | KLMA_10547_folding [cell envelope] => r 1395 3 rvs complex [cytoplasm] | several | - | - | -
r_1398_3_fwd_complex_formation | KLMA_10547_folding [cell envelope] => r 1398 3 fwd complex [cytoplasm] | several | - | - | -
r_1398_3_rvs_complex_formation | KLMA_10547_folding [cell envelope] => r 1398 3 rvs complex [cytoplasm] | several | - | - | -
r_1426_3_fwd_complex_formation | KLMA_10547_folding [cell envelope] => r 1426 3 fwd complex [cytoplasm] | several | - | - | -
r_1426_3_rvs_complex_formation | KLMA_10547_folding [cell envelope] => r 1426 3 rvs complex [cytoplasm] | several | - | - | -
r_1434_3_fwd_complex_formation | KLMA_10547_folding [cell envelope] => r 1434 3 fwd complex [cytoplasm] | several | - | - | -
r_1434_3_rvs_complex_formation | KLMA_10547_folding [cell envelope] => r 1434 3 rvs complex [cytoplasm] | several | - | - | -
r_1562_3_fwd_complex_formation | KLMA_10547_folding [cell envelope] => r 1562 3 fwd complex [cytoplasm] | several | - | - | -
r_1562_3_rvs_complex_formation | KLMA_10547_folding [cell envelope] => r 1562 3 rvs complex [cytoplasm] | several | - | - | -
KLMA_10559 Signal peptidase | H2O [cytoplasm] + KLMA 10559 translocate 3 [cytoplasm] => KLMA_10559 [endoplasmic reticulum] + KLMA_10559_sp [endoplasmic reticulum] | several | - | - | -
KLMA_10559_OG_EROG_Pmt2p_Pmt5p_Pmt1p_Pmt6p_Pmt4p_Pmt3p_complex ER O-glycosylation | 3 dolichyl D-mannosyl phosphate [endoplasmic reticulum] + KLMA_10559 [endoplasmic reticulum] => 3 dolichyl phosphate[endoplasmic reticulum] + KLMA_10559_OG_M1 [endoplasmic reticulum] | several | - | - | -
KLMA_10559_export sp to cytosol | KLMA_10559_sp [endoplasmic reticulum] => KLMA 10559 sp [cytoplasm] | several | - | - | -
KLMA_10559_OG_M1_M9_Survaliancecplx formation of misfoled protein_Yos9p_Hrd1p_Hrd3p | 8 Ubiquitin for Transfer [cytoplasm] + KLMA_10559_OG_M1_M9_misf_G5 [endoplasmic reticulum] => 8 Ubiquitin [cytoplasm] + KLMA 10559 OG M1 M9 misf G6 [cytoplasm] | several | - | - | -
KLMA 10559 OG M1 M9 ERAD sec Dsk2p Rad23p Png1p Uba1p complex | KLMA 10559 OG M1 M9 misf G6 [cytoplasm] => 10 N-acetyl-alpha-D-glucosamine 1-phosphate [cytoplasm] + 38 D-mannose [endoplasmic reticulum] + KLMA 10559 misfolding [cytoplasm] | several | - | - | -
KLMA 10559 OG M1 M8 GNG G4 GOG G2 mature CPYI Gga1p Gga2p Arf1p Apl4p Apl2p Apm1p Aps1p Chc1p Clc1p Pep12p Vps45p Vps5p Swa2p | 4 H2O [cytoplasm] + 4 GTP [cytoplasm] + KLMA 10559 OG M1 M8 GNG G4 GOG G2 mature[Golgi] [Golgi] => 4 H+ [cytoplasm] + 4 phosphate [cytoplasm] + 4 GDP [cytoplasm] + KLMA 10559 OG M1 M8 GNG G4 GOG G2 mature CPY G1 [vacuole] | several | - | - | -
KLMA 10559 OG M1 M8 GNG G4 GOG G2 mature CPYII Vps4p Vps27p Apl6p Aps3p Apm3p Apl5p Vam3p | ATP [cytoplasm] + H2O [cytoplasm] + KLMA 10559 OG M1 M8 GNG G4 GOG G2 mature CPY G1 [vacuole] => H+ [cytoplasm] + ADP [cytoplasm] + phosphate [cytoplasm] + KLMA 10559 folding [vacuole] | several | - | - | -
r_0460_complex_formation | KLMA 10559 folding [vacuole] => r 0460 complex [cytoplasm] | several | - | - | -
r_0524_complex_formation | KLMA 10559 folding [vacuole] => r 0524 complex [cytoplasm] | several | - | - | -
r_0933_complex_formation | KLMA 10559 folding [vacuole] => r 0933 complex [cytoplasm] | several | - | - | -
r_0953_1_complex_formation | KLMA 10559 folding [vacuole] => r 0953 1 complex [cytoplasm] | several | - | - | -
r_0965_1_complex_formation | KLMA 10559 folding [vacuole] => r 0965 1 complex [cytoplasm] | several | - | - | -
r_0976_complex_formation | KLMA 10559 folding [vacuole] => r 0976 complex [cytoplasm] | several | - | - | -
Importing KLMA_10564 into m | KLMA 10564 peptide [cytoplasm] => KLMA 10564 peptide [mitochondrion] | several | - | - | -
export KLMA_10564 subunit from m | KLMA 10564 subunit [mitochondrion] => KLMA 10564 subunit [cytoplasm] | several | - | - | -
Importing KLMA_10581 into mm | KLMA 10581 peptide [cytoplasm] => KLMA_10581_peptide [mitochondrial membrane] | several | - | - | -
export KLMA_10581 subunit from mm | KLMA_10581_subunit [mitochondrial membrane] => KLMA 10581 subunit [cytoplasm] | several | - | - | -
KLMA_10598 Signal peptidase | H2O [cytoplasm] + KLMA 10598 translocate 3 [cytoplasm] => KLMA_10598 [endoplasmic reticulum] + KLMA_10598_sp [endoplasmic reticulum] | several | - | - | -
KLMA_10598_export sp to cytosol | KLMA_10598_sp [endoplasmic reticulum] => KLMA 10598 sp [cytoplasm] | several | - | - | -
KLMA_10598_ERADM_sec_Sbh1p_Sss1p_Ssh1p_Cdc48p_Ubx2p_Ufd1p_Npl4p_complex | 8 Ubiquitin for Transfer [cytoplasm] + KLMA_10598_misf_G5 [endoplasmic reticulum] => 8 Ubiquitin [cytoplasm] + KLMA 10598 misf G6 [cytoplasm] | several | - | - | -
KLMA 10598 mature GLER COPI formation Arf1p Gea1p Gea2p Rer1p Erd2p Cop1p Sec26p Sec27p Sec21p Ret2p Sec28p Ret3p | 2 H2O [cytoplasm] + 2 GTP [cytoplasm] + KLMA 10598 mature[Golgi] [Golgi] => 2 H+ [cytoplasm] + 2 phosphate [cytoplasm] + 2 GDP [cytoplasm] + KLMA 10598 mature COPI G1 [cytoplasm] | several | - | - | -
KLMA 10598 mature GLER COPI uncoating and fission Rer1p Ret2p Cop1p Sec27p Sec21p Bet1p | KLMA 10598 mature COPI G1 [cytoplasm] => KLMA_10598_mature [endoplasmic reticulum] | several | - | - | -
KLMA_10599 Signal peptidase | H2O [cytoplasm] + KLMA 10599 translocate 3 [cytoplasm] => KLMA_10599 [endoplasmic reticulum] + KLMA_10599_sp [endoplasmic reticulum] | several | - | - | -
KLMA_10599_OG_EROG_Pmt2p_Pmt5p_Pmt1p_Pmt6p_Pmt4p_Pmt3p_complex ER O-glycosylation | dolichyl D-mannosyl phosphate [endoplasmic reticulum] + KLMA_10599 [endoplasmic reticulum] => dolichyl phosphate[endoplasmic reticulum] + KLMA_10599_OG_M1 [endoplasmic reticulum] | several | - | - | -
KLMA_10599_export sp to cytosol | KLMA_10599_sp [endoplasmic reticulum] => KLMA 10599 sp [cytoplasm] | several | - | - | -
KLMA 10599 OG M1 M9 ERADM sec Sbh1p Sss1p Ssh1p Cdc48p Ubx2p Ufd1p Npl4p complex | 8 Ubiquitin for Transfer [cytoplasm] + KLMA_10599_OG_M1_M9_misf_G5 [endoplasmic reticulum] => 8 Ubiquitin [cytoplasm] + KLMA 10599 OG M1 M9 misf G6 [cytoplasm] | several | - | - | -
KLMA 10599 OG M1 M9 ERAD sec Dsk2p Rad23p Png1p Uba1p complex | KLMA 10599 OG M1 M9 misf G6 [cytoplasm] => 6 N-acetyl-alpha-D-glucosamine 1-phosphate [cytoplasm] + 22 D-mannose [endoplasmic reticulum] + KLMA 10599 misfolding [cytoplasm] | several | - | - | -
KLMA 10599 OG M1 M8 GNG G4 GOG G2 mature GLER COPI formation Arf1p Gea1p Gea2p Rer1p Erd2p Cop1p Sec26p Sec27p Sec21p Ret2p Sec28p Ret3p | 2 H2O [cytoplasm] + 2 GTP [cytoplasm] + KLMA 10599 OG M1 M8 GNG G4 GOG G2 mature[Golgi] [Golgi] => 2 H+ [cytoplasm] + 2 phosphate [cytoplasm] + 2 GDP [cytoplasm] + KLMA 10599 OG M1 M8 GNG G4 GOG G2 mature COPI G1 [cytoplasm] | several | - | - | -
KLMA 10599 OG M1 M8 GNG G4 GOG G2 mature GLER COPI uncoating and fission Rer1p Ret2p Cop1p Sec27p Sec21p Bet1p | KLMA 10599 OG M1 M8 GNG G4 GOG G2 mature COPI G1 [cytoplasm] => KLMA_10599_mature [endoplasmic reticulum] | several | - | - | -
Importing KLMA_10621 into m | KLMA 10621 peptide [cytoplasm] => KLMA 10621 peptide [mitochondrion] | several | - | - | -
export KLMA_10621 subunit from m | KLMA 10621 subunit [mitochondrion] => KLMA 10621 subunit [cytoplasm] | several | - | - | -
Importing KLMA_10626 into m | KLMA 10626 peptide [cytoplasm] => KLMA 10626 peptide [mitochondrion] | several | - | - | -
export KLMA_10626 subunit from m | KLMA 10626 subunit [mitochondrion] => KLMA 10626 subunit [cytoplasm] | several | - | - | -
KLMA_10635 Signal peptidase | H2O [cytoplasm] + KLMA 10635 translocate 3 [cytoplasm] => KLMA_10635 [endoplasmic reticulum] + KLMA_10635_sp [endoplasmic reticulum] | several | - | - | -
KLMA_10635_export sp to cytosol | KLMA_10635_sp [endoplasmic reticulum] => KLMA 10635 sp [cytoplasm] | several | - | - | -
KLMA_10635_M9_Survaliancecplx formation of misfoled protein_Yos9p_Hrd1p_Hrd3p | 8 Ubiquitin for Transfer [cytoplasm] + KLMA_10635_M9_misf_G5 [endoplasmic reticulum] => 8 Ubiquitin [cytoplasm] + KLMA 10635 M9 misf G6 [cytoplasm] | several | - | - | -
KLMA 10635 M9 ERAD sec Dsk2p Rad23p Png1p Uba1p complex | KLMA 10635 M9 misf G6 [cytoplasm] => 6 N-acetyl-alpha-D-glucosamine 1-phosphate [cytoplasm] + 21 D-mannose [endoplasmic reticulum] + KLMA 10635 misfolding [cytoplasm] | several | - | - | -
KLMA 10635 M8 GNG G4 mature LDSV Arf1p Sec3p Sec5p Sec6p Sec8p Sec10p Sec15p Exo70p Exo84p Sec4p Chc1p Clc1p | H2O [cytoplasm] + GTP [cytoplasm] + KLMA 10635 M8 GNG G4 mature[Golgi] [Golgi] => H+ [cytoplasm] + phosphate [cytoplasm] + GDP [cytoplasm] + KLMA_10635_folding [cell envelope] | several | - | - | -
r_1310_1_fwd_complex_formation | KLMA_10635_folding [cell envelope] => r 1310 1 fwd complex [cytoplasm] | several | - | - | -
r_1310_1_rvs_complex_formation | KLMA_10635_folding [cell envelope] => r 1310 1 rvs complex [cytoplasm] | several | - | - | -
r_1360_1_fwd_complex_formation | KLMA_10635_folding [cell envelope] => r 1360 1 fwd complex [cytoplasm] | several | - | - | -
r_1360_1_rvs_complex_formation | KLMA_10635_folding [cell envelope] => r 1360 1 rvs complex [cytoplasm] | several | - | - | -
r_1478_2_fwd_complex_formation | KLMA_10635_folding [cell envelope] => r 1478 2 fwd complex [cytoplasm] | several | - | - | -
r_1478_2_rvs_complex_formation | KLMA_10635_folding [cell envelope] => r 1478 2 rvs complex [cytoplasm] | several | - | - | -
Importing KLMA_10640 into p | KLMA 10640 peptide [cytoplasm] => KLMA 10640 peptide [peroxisome] | several | - | - | -
export KLMA_10640 subunit from p | KLMA 10640 subunit [peroxisome] => KLMA 10640 subunit [cytoplasm] | several | - | - | -
KLMA_10649 Signal peptidase | H2O [cytoplasm] + KLMA 10649 translocate 3 [cytoplasm] => KLMA_10649 [endoplasmic reticulum] + KLMA_10649_sp [endoplasmic reticulum] | several | - | - | -
KLMA_10649_export sp to cytosol | KLMA_10649_sp [endoplasmic reticulum] => KLMA 10649 sp [cytoplasm] | several | - | - | -
KLMA_10649_M9_Survaliancecplx formation of misfoled protein_Yos9p_Hrd1p_Hrd3p | 8 Ubiquitin for Transfer [cytoplasm] + KLMA_10649_M9_misf_G5 [endoplasmic reticulum] => 8 Ubiquitin [cytoplasm] + KLMA 10649 M9 misf G6 [cytoplasm] | several | - | - | -
KLMA 10649 M9 ERAD sec Dsk2p Rad23p Png1p Uba1p complex | KLMA 10649 M9 misf G6 [cytoplasm] => 12 N-acetyl-alpha-D-glucosamine 1-phosphate [cytoplasm] + 42 D-mannose [endoplasmic reticulum] + KLMA 10649 misfolding [cytoplasm] | several | - | - | -
KLMA 10649 M8 GNG G4 mature transportFromGolgiToOthercompartment | KLMA 10649 M8 GNG G4 mature[Golgi] [Golgi] => KLMA 10649 folding [mitochondrion] | several | - | - | -
r_0123_1_complex_formation | KLMA 10649 folding [mitochondrion] => r 0123 1 complex [cytoplasm] | several | - | - | -
KLMA_10653_Post_translation_PSTA_sec_BIP_NEFS_complex | 37 ATP [cytoplasm] + 37 H2O [cytoplasm] + KLMA 10653 translocate 3 [cytoplasm] => 37 H+ [cytoplasm] + 37 ADP [cytoplasm] + 37 phosphate [cytoplasm] + KLMA_10653 [endoplasmic reticulum] | several | - | - | -
KLMA_10653_Survaliancecplx formation of misfoled protein_Yos9p_Hrd1p_Hrd3p | 8 Ubiquitin for Transfer [cytoplasm] + KLMA_10653_misf_G5 [endoplasmic reticulum] => 8 Ubiquitin [cytoplasm] + KLMA 10653 misf G6 [cytoplasm] | several | - | - | -
KLMA 10653 mature LDSV Arf1p Sec3p Sec5p Sec6p Sec8p Sec10p Sec15p Exo70p Exo84p Sec4p Chc1p Clc1p | H2O [cytoplasm] + GTP [cytoplasm] + KLMA 10653 mature[Golgi] [Golgi] => H+ [cytoplasm] + phosphate [cytoplasm] + GDP [cytoplasm] + KLMA_10653_folding [cell envelope] | several | - | - | -
r_1220_5_complex_formation | KLMA_10653_folding [cell envelope] => r 1220 5 complex [cytoplasm] | several | - | - | -
r_1221_4_complex_formation | KLMA_10653_folding [cell envelope] => r 1221 4 complex [cytoplasm] | several | - | - | -
r_1224_4_complex_formation | KLMA_10653_folding [cell envelope] => r 1224 4 complex [cytoplasm] | several | - | - | -
r_1226_4_complex_formation | KLMA_10653_folding [cell envelope] => r 1226 4 complex [cytoplasm] | several | - | - | -
r_1233_4_complex_formation | KLMA_10653_folding [cell envelope] => r 1233 4 complex [cytoplasm] | several | - | - | -
r_1235_4_complex_formation | KLMA_10653_folding [cell envelope] => r 1235 4 complex [cytoplasm] | several | - | - | -
r_1237_4_complex_formation | KLMA_10653_folding [cell envelope] => r 1237 4 complex [cytoplasm] | several | - | - | -
r_1238_5_complex_formation | KLMA_10653_folding [cell envelope] => r 1238 5 complex [cytoplasm] | several | - | - | -
r_1239_4_complex_formation | KLMA_10653_folding [cell envelope] => r 1239 4 complex [cytoplasm] | several | - | - | -
r_1243_7_complex_formation | KLMA_10653_folding [cell envelope] => r 1243 7 complex [cytoplasm] | several | - | - | -
r_1244_5_complex_formation | KLMA_10653_folding [cell envelope] => r 1244 5 complex [cytoplasm] | several | - | - | -
r_1245_4_complex_formation | KLMA_10653_folding [cell envelope] => r 1245 4 complex [cytoplasm] | several | - | - | -

Subsystem: Transport